One subsystem of ecModel_batch_improved (Yeast-Species-GEMs, ec_yHMPu5000034710_Kluyveromyces_dobzhanskii_GEM), a genome-scale metabolic model of an organism that the file does not name: 540 reactions and 24 genes (part 2 of 5).

- triglyceride (1-18:0, 2-16:1, 3-18:1) + 1-acylglycerophosphoethanolamine (18:0) => diglyceride (1-18:0, 2-16:1) + phosphatidylethanolamine (1-18:0, 2-18:1) in the endoplasmic reticulum membrane. PE (1-18:0, 2-18:1) diacylglycerol (1-18:0, 2-16:1) acyltransferase, ER membrane (reversible) (EC 2.3.1.158), encoded by A0A0A8L9M1_9SACH.
- diglyceride (1-18:0, 2-16:1) + phosphatidylethanolamine (1-18:0, 2-18:1) => triglyceride (1-18:0, 2-16:1, 3-18:1) + 1-acylglycerophosphoethanolamine (18:0) in the endoplasmic reticulum membrane. PE (1-18:0, 2-18:1) diacylglycerol (1-18:0, 2-16:1) acyltransferase, ER membrane (EC 2.3.1.158), encoded by A0A0A8L9M1_9SACH.
- triglyceride (1-18:0, 2-16:1, 3-18:1) + 1-acylglycerophosphoethanolamine (18:1) => diglyceride (1-18:0, 2-16:1) + phosphatidylethanolamine (1-18:1, 2-18:1) in the endoplasmic reticulum membrane. PE (1-18:1, 2-18:1) diacylglycerol (1-18:0, 2-16:1) acyltransferase, ER membrane (reversible) (EC 2.3.1.158), encoded by A0A0A8L9M1_9SACH.
- diglyceride (1-18:0, 2-16:1) + phosphatidylethanolamine (1-18:1, 2-18:1) => triglyceride (1-18:0, 2-16:1, 3-18:1) + 1-acylglycerophosphoethanolamine (18:1) in the endoplasmic reticulum membrane. PE (1-18:1, 2-18:1) diacylglycerol (1-18:0, 2-16:1) acyltransferase, ER membrane (EC 2.3.1.158), encoded by A0A0A8L9M1_9SACH.
- triglyceride (1-18:0, 2-16:1, 3-18:1) + 1-acylglycerophosphocholine (16:0) => diglyceride (1-18:0, 2-16:1) + phosphatidylcholine (1-16:0, 2-18:1) in the endoplasmic reticulum membrane. PC (1-16:0, 2-18:1) diacylglycerol (1-18:0, 2-16:1) acyltransferase, ER membrane (reversible) (EC 2.3.1.158), encoded by A0A0A8L9M1_9SACH.
- diglyceride (1-18:0, 2-16:1) + phosphatidylcholine (1-16:0, 2-16:1) => triglyceride (1-18:0, 2-16:1, 3-16:1) + 1-acylglycerophosphocholine (16:0) in the endoplasmic reticulum membrane. PC (1-16:0, 2-16:1) diacylglycerol (1-18:0, 2-16:1) acyltransferase, ER membrane (EC 2.3.1.158), encoded by A0A0A8L9M1_9SACH.
- triglyceride (1-18:0, 2-16:1, 3-16:1) + 1-acylglycerophosphocholine (18:0) => diglyceride (1-18:0, 2-16:1) + phosphatidylcholine (1-18:0, 2-16:1) in the endoplasmic reticulum membrane. PC (1-18:0, 2-16:1) diacylglycerol (1-18:0, 2-16:1) acyltransferase, ER membrane (reversible) (EC 2.3.1.158), encoded by A0A0A8L9M1_9SACH.
- diglyceride (1-18:0, 2-16:1) + phosphatidylcholine (1-16:1, 2-16:1) => triglyceride (1-18:0, 2-16:1, 3-16:1) + 1-acylglycerophosphocholine (16:1) in the endoplasmic reticulum membrane. PC (1-16:1, 2-16:1) diacylglycerol (1-18:0, 2-16:1) acyltransferase, ER membrane (EC 2.3.1.158), encoded by A0A0A8L9M1_9SACH.
- triglyceride (1-18:0, 2-16:1, 3-16:1) + 1-acylglycerophosphocholine (18:1) => diglyceride (1-18:0, 2-16:1) + phosphatidylcholine (1-18:1, 2-16:1) in the endoplasmic reticulum membrane. PC (1-18:1, 2-16:1) diacylglycerol (1-18:0, 2-16:1) acyltransferase, ER membrane (reversible) (EC 2.3.1.158), encoded by A0A0A8L9M1_9SACH.
- diglyceride (1-18:0, 2-16:1) + phosphatidylcholine (1-18:0, 2-16:1) => triglyceride (1-18:0, 2-16:1, 3-16:1) + 1-acylglycerophosphocholine (18:0) in the endoplasmic reticulum membrane. PC (1-18:0, 2-16:1) diacylglycerol (1-18:0, 2-16:1) acyltransferase, ER membrane (EC 2.3.1.158), encoded by A0A0A8L9M1_9SACH.
- triglyceride (1-18:0, 2-16:1, 3-18:1) + 1-acylglycerophosphocholine (18:0) => diglyceride (1-18:0, 2-16:1) + phosphatidylcholine (1-18:0, 2-18:1) in the endoplasmic reticulum membrane. PC (1-18:0, 2-18:1) diacylglycerol (1-18:0, 2-16:1) acyltransferase, ER membrane (reversible) (EC 2.3.1.158), encoded by A0A0A8L9M1_9SACH.
- diglyceride (1-18:0, 2-16:1) + phosphatidylcholine (1-18:1, 2-16:1) => triglyceride (1-18:0, 2-16:1, 3-16:1) + 1-acylglycerophosphocholine (18:1) in the endoplasmic reticulum membrane. PC (1-18:1, 2-16:1) diacylglycerol (1-18:0, 2-16:1) acyltransferase, ER membrane (EC 2.3.1.158), encoded by A0A0A8L9M1_9SACH.
- triglyceride (1-18:0, 2-16:1, 3-18:1) + 1-acylglycerophosphocholine (18:1) => diglyceride (1-18:0, 2-16:1) + phosphatidylcholine (1-18:1, 2-18:1) in the endoplasmic reticulum membrane. PC (1-18:1, 2-18:1) diacylglycerol (1-18:0, 2-16:1) acyltransferase, ER membrane (reversible) (EC 2.3.1.158), encoded by A0A0A8L9M1_9SACH.
- diglyceride (1-18:0, 2-16:1) + phosphatidylcholine (1-16:0, 2-18:1) => triglyceride (1-18:0, 2-16:1, 3-18:1) + 1-acylglycerophosphocholine (16:0) in the endoplasmic reticulum membrane. PC (1-16:0, 2-18:1) diacylglycerol (1-18:0, 2-16:1) acyltransferase, ER membrane (EC 2.3.1.158), encoded by A0A0A8L9M1_9SACH.
- triglyceride (1-18:0, 2-16:1, 3-18:1) + 1-acylglycerophosphocholine (16:1) => diglyceride (1-18:0, 2-16:1) + phosphatidylcholine (1-16:1, 2-18:1) in the endoplasmic reticulum membrane. PC (1-16:1, 2-18:1) diacylglycerol (1-18:0, 2-16:1) acyltransferase, ER membrane (reversible) (EC 2.3.1.158), encoded by A0A0A8L9M1_9SACH.
- diglyceride (1-18:0, 2-16:1) + phosphatidylcholine (1-16:1, 2-18:1) => triglyceride (1-18:0, 2-16:1, 3-18:1) + 1-acylglycerophosphocholine (16:1) in the endoplasmic reticulum membrane. PC (1-16:1, 2-18:1) diacylglycerol (1-18:0, 2-16:1) acyltransferase, ER membrane (EC 2.3.1.158), encoded by A0A0A8L9M1_9SACH.
- triglyceride (1-18:1, 2-16:1, 3-16:1) + 1-acylglycerophosphocholine (16:1) => diglyceride (1-18:1, 2-16:1) + phosphatidylcholine (1-16:1, 2-16:1) in the endoplasmic reticulum membrane. PC (1-16:1, 2-16:1) diacylglycerol (1-18:1, 2-16:1) acyltransferase, ER membrane (reversible) (EC 2.3.1.158), encoded by A0A0A8L9M1_9SACH.
- palmitoyl-CoA + diglyceride (1-18:1, 2-16:1) => CoA + triglyceride (1-18:1, 2-16:1, 3-16:0) in the endoplasmic reticulum membrane. diacylglycerol acyltransferase (1-18:1, 2-16:1, 3-16:0), ER membrane (EC 2.3.1.20, 2.3.1.22, 2.3.1.26), encoded by A0A0A8L4L3_9SACH.
- palmitoleoyl-CoA(4-) + diglyceride (1-18:1, 2-16:1) => CoA + triglyceride (1-18:1, 2-16:1, 3-16:1) in the endoplasmic reticulum membrane. diacylglycerol acyltransferase (1-18:1, 2-16:1, 3-16:1), ER membrane (EC 2.3.1.20, 2.3.1.22, 2.3.1.26), encoded by A0A0A8L4L3_9SACH.
- triglyceride (1-18:1, 2-16:1, 3-16:1) + 1-acylglycerophosphoethanolamine (16:0) => diglyceride (1-18:1, 2-16:1) + phosphatidylethanolamine (1-16:0, 2-16:1) in the endoplasmic reticulum membrane. PE (1-16:0, 2-16:1) diacylglycerol (1-18:1, 2-16:1) acyltransferase, ER membrane (reversible) (EC 2.3.1.158), encoded by A0A0A8L9M1_9SACH.
- stearoyl-CoA + diglyceride (1-18:1, 2-16:1) => CoA + triglyceride (1-18:1, 2-16:1, 3-18:0) in the endoplasmic reticulum membrane. diacylglycerol acyltransferase (1-18:1, 2-16:1, 3-18:0), ER membrane (EC 2.3.1.20, 2.3.1.22, 2.3.1.26), encoded by A0A0A8L4L3_9SACH.
- oleoyl-CoA + diglyceride (1-18:1, 2-16:1) => CoA + triglyceride (1-18:1, 2-16:1, 3-18:1) in the endoplasmic reticulum membrane. diacylglycerol acyltransferase (1-18:1, 2-16:1, 3-18:1), ER membrane (EC 2.3.1.20, 2.3.1.22, 2.3.1.26), encoded by A0A0A8L4L3_9SACH.
- triglyceride (1-18:1, 2-16:1, 3-18:1) + 1-acylglycerophosphoethanolamine (16:0) => diglyceride (1-18:1, 2-16:1) + phosphatidylethanolamine (1-16:0, 2-18:1) in the endoplasmic reticulum membrane. PE (1-16:0, 2-18:1) diacylglycerol (1-18:1, 2-16:1) acyltransferase, ER membrane (reversible) (EC 2.3.1.158), encoded by A0A0A8L9M1_9SACH.
- diglyceride (1-18:1, 2-16:1) + phosphatidylethanolamine (1-16:0, 2-16:1) => triglyceride (1-18:1, 2-16:1, 3-16:1) + 1-acylglycerophosphoethanolamine (16:0) in the endoplasmic reticulum membrane. PE (1-16:0, 2-16:1) diacylglycerol (1-18:1, 2-16:1) acyltransferase, ER membrane (EC 2.3.1.158), encoded by A0A0A8L9M1_9SACH.
- triglyceride (1-18:1, 2-16:1, 3-16:1) + 1-acylglycerophosphoethanolamine (16:1) => diglyceride (1-18:1, 2-16:1) + phosphatidylethanolamine (1-16:1, 2-16:1) in the endoplasmic reticulum membrane. PE (1-16:1, 2-16:1) diacylglycerol (1-18:1, 2-16:1) acyltransferase, ER membrane (reversible) (EC 2.3.1.158), encoded by A0A0A8L9M1_9SACH.
- diglyceride (1-18:1, 2-16:1) + phosphatidylethanolamine (1-16:1, 2-16:1) => triglyceride (1-18:1, 2-16:1, 3-16:1) + 1-acylglycerophosphoethanolamine (16:1) in the endoplasmic reticulum membrane. PE (1-16:1, 2-16:1) diacylglycerol (1-18:1, 2-16:1) acyltransferase, ER membrane (EC 2.3.1.158), encoded by A0A0A8L9M1_9SACH.
- triglyceride (1-18:1, 2-16:1, 3-16:1) + 1-acylglycerophosphoethanolamine (18:0) => diglyceride (1-18:1, 2-16:1) + phosphatidylethanolamine (1-18:0, 2-16:1) in the endoplasmic reticulum membrane. PE (1-18:0, 2-16:1) diacylglycerol (1-18:1, 2-16:1) acyltransferase, ER membrane (reversible) (EC 2.3.1.158), encoded by A0A0A8L9M1_9SACH.
- diglyceride (1-18:1, 2-16:1) + phosphatidylethanolamine (1-18:0, 2-16:1) => triglyceride (1-18:1, 2-16:1, 3-16:1) + 1-acylglycerophosphoethanolamine (18:0) in the endoplasmic reticulum membrane. PE (1-18:0, 2-16:1) diacylglycerol (1-18:1, 2-16:1) acyltransferase, ER membrane (EC 2.3.1.158), encoded by A0A0A8L9M1_9SACH.
- triglyceride (1-18:1, 2-16:1, 3-16:1) + 1-acylglycerophosphoethanolamine (18:1) => diglyceride (1-18:1, 2-16:1) + phosphatidylethanolamine (1-18:1, 2-16:1) in the endoplasmic reticulum membrane. PE (1-18:1, 2-16:1) diacylglycerol (1-18:1, 2-16:1) acyltransferase, ER membrane (reversible) (EC 2.3.1.158), encoded by A0A0A8L9M1_9SACH.
- diglyceride (1-18:1, 2-16:1) + phosphatidylethanolamine (1-18:1, 2-16:1) => triglyceride (1-18:1, 2-16:1, 3-16:1) + 1-acylglycerophosphoethanolamine (18:1) in the endoplasmic reticulum membrane. PE (1-18:1, 2-16:1) diacylglycerol (1-18:1, 2-16:1) acyltransferase, ER membrane (EC 2.3.1.158), encoded by A0A0A8L9M1_9SACH.
- triglyceride (1-18:1, 2-16:1, 3-16:1) + 1-acylglycerophosphocholine (16:0) => diglyceride (1-18:1, 2-16:1) + phosphatidylcholine (1-16:0, 2-16:1) in the endoplasmic reticulum membrane. PC (1-16:0, 2-16:1) diacylglycerol (1-18:1, 2-16:1) acyltransferase, ER membrane (reversible) (EC 2.3.1.158), encoded by A0A0A8L9M1_9SACH.
- diglyceride (1-18:1, 2-16:1) + phosphatidylethanolamine (1-16:0, 2-18:1) => triglyceride (1-18:1, 2-16:1, 3-18:1) + 1-acylglycerophosphoethanolamine (16:0) in the endoplasmic reticulum membrane. PE (1-16:0, 2-18:1) diacylglycerol (1-18:1, 2-16:1) acyltransferase, ER membrane (EC 2.3.1.158), encoded by A0A0A8L9M1_9SACH.
- triglyceride (1-18:1, 2-16:1, 3-18:1) + 1-acylglycerophosphoethanolamine (16:1) => diglyceride (1-18:1, 2-16:1) + phosphatidylethanolamine (1-16:1, 2-18:1) in the endoplasmic reticulum membrane. PE (1-16:1, 2-18:1) diacylglycerol (1-18:1, 2-16:1) acyltransferase, ER membrane (reversible) (EC 2.3.1.158), encoded by A0A0A8L9M1_9SACH.
- diglyceride (1-18:1, 2-16:1) + phosphatidylethanolamine (1-16:1, 2-18:1) => triglyceride (1-18:1, 2-16:1, 3-18:1) + 1-acylglycerophosphoethanolamine (16:1) in the endoplasmic reticulum membrane. PE (1-16:1, 2-18:1) diacylglycerol (1-18:1, 2-16:1) acyltransferase, ER membrane (EC 2.3.1.158), encoded by A0A0A8L9M1_9SACH.
- triglyceride (1-18:1, 2-16:1, 3-18:1) + 1-acylglycerophosphoethanolamine (18:0) => diglyceride (1-18:1, 2-16:1) + phosphatidylethanolamine (1-18:0, 2-18:1) in the endoplasmic reticulum membrane. PE (1-18:0, 2-18:1) diacylglycerol (1-18:1, 2-16:1) acyltransferase, ER membrane (reversible) (EC 2.3.1.158), encoded by A0A0A8L9M1_9SACH.
- diglyceride (1-18:1, 2-16:1) + phosphatidylethanolamine (1-18:0, 2-18:1) => triglyceride (1-18:1, 2-16:1, 3-18:1) + 1-acylglycerophosphoethanolamine (18:0) in the endoplasmic reticulum membrane. PE (1-18:0, 2-18:1) diacylglycerol (1-18:1, 2-16:1) acyltransferase, ER membrane (EC 2.3.1.158), encoded by A0A0A8L9M1_9SACH.
- triglyceride (1-18:1, 2-16:1, 3-18:1) + 1-acylglycerophosphoethanolamine (18:1) => diglyceride (1-18:1, 2-16:1) + phosphatidylethanolamine (1-18:1, 2-18:1) in the endoplasmic reticulum membrane. PE (1-18:1, 2-18:1) diacylglycerol (1-18:1, 2-16:1) acyltransferase, ER membrane (reversible) (EC 2.3.1.158), encoded by A0A0A8L9M1_9SACH.
- diglyceride (1-18:1, 2-16:1) + phosphatidylethanolamine (1-18:1, 2-18:1) => triglyceride (1-18:1, 2-16:1, 3-18:1) + 1-acylglycerophosphoethanolamine (18:1) in the endoplasmic reticulum membrane. PE (1-18:1, 2-18:1) diacylglycerol (1-18:1, 2-16:1) acyltransferase, ER membrane (EC 2.3.1.158), encoded by A0A0A8L9M1_9SACH.
- triglyceride (1-18:1, 2-16:1, 3-18:1) + 1-acylglycerophosphocholine (16:0) => diglyceride (1-18:1, 2-16:1) + phosphatidylcholine (1-16:0, 2-18:1) in the endoplasmic reticulum membrane. PC (1-16:0, 2-18:1) diacylglycerol (1-18:1, 2-16:1) acyltransferase, ER membrane (reversible) (EC 2.3.1.158), encoded by A0A0A8L9M1_9SACH.
- diglyceride (1-18:1, 2-16:1) + phosphatidylcholine (1-16:0, 2-16:1) => triglyceride (1-18:1, 2-16:1, 3-16:1) + 1-acylglycerophosphocholine (16:0) in the endoplasmic reticulum membrane. PC (1-16:0, 2-16:1) diacylglycerol (1-18:1, 2-16:1) acyltransferase, ER membrane (EC 2.3.1.158), encoded by A0A0A8L9M1_9SACH.
- triglyceride (1-18:1, 2-16:1, 3-16:1) + 1-acylglycerophosphocholine (18:0) => diglyceride (1-18:1, 2-16:1) + phosphatidylcholine (1-18:0, 2-16:1) in the endoplasmic reticulum membrane. PC (1-18:0, 2-16:1) diacylglycerol (1-18:1, 2-16:1) acyltransferase, ER membrane (reversible) (EC 2.3.1.158), encoded by A0A0A8L9M1_9SACH.
- diglyceride (1-18:1, 2-16:1) + phosphatidylcholine (1-16:1, 2-16:1) => triglyceride (1-18:1, 2-16:1, 3-16:1) + 1-acylglycerophosphocholine (16:1) in the endoplasmic reticulum membrane. PC (1-16:1, 2-16:1) diacylglycerol (1-18:1, 2-16:1) acyltransferase, ER membrane (EC 2.3.1.158), encoded by A0A0A8L9M1_9SACH.
- triglyceride (1-18:1, 2-16:1, 3-16:1) + 1-acylglycerophosphocholine (18:1) => diglyceride (1-18:1, 2-16:1) + phosphatidylcholine (1-18:1, 2-16:1) in the endoplasmic reticulum membrane. PC (1-18:1, 2-16:1) diacylglycerol (1-18:1, 2-16:1) acyltransferase, ER membrane (reversible) (EC 2.3.1.158), encoded by A0A0A8L9M1_9SACH.
- diglyceride (1-18:1, 2-16:1) + phosphatidylcholine (1-18:0, 2-16:1) => triglyceride (1-18:1, 2-16:1, 3-16:1) + 1-acylglycerophosphocholine (18:0) in the endoplasmic reticulum membrane. PC (1-18:0, 2-16:1) diacylglycerol (1-18:1, 2-16:1) acyltransferase, ER membrane (EC 2.3.1.158), encoded by A0A0A8L9M1_9SACH.
- triglyceride (1-18:1, 2-16:1, 3-18:1) + 1-acylglycerophosphocholine (18:0) => diglyceride (1-18:1, 2-16:1) + phosphatidylcholine (1-18:0, 2-18:1) in the endoplasmic reticulum membrane. PC (1-18:0, 2-18:1) diacylglycerol (1-18:1, 2-16:1) acyltransferase, ER membrane (reversible) (EC 2.3.1.158), encoded by A0A0A8L9M1_9SACH.
- diglyceride (1-18:1, 2-16:1) + phosphatidylcholine (1-18:1, 2-16:1) => triglyceride (1-18:1, 2-16:1, 3-16:1) + 1-acylglycerophosphocholine (18:1) in the endoplasmic reticulum membrane. PC (1-18:1, 2-16:1) diacylglycerol (1-18:1, 2-16:1) acyltransferase, ER membrane (EC 2.3.1.158), encoded by A0A0A8L9M1_9SACH.
- triglyceride (1-18:1, 2-16:1, 3-18:1) + 1-acylglycerophosphocholine (18:1) => diglyceride (1-18:1, 2-16:1) + phosphatidylcholine (1-18:1, 2-18:1) in the endoplasmic reticulum membrane. PC (1-18:1, 2-18:1) diacylglycerol (1-18:1, 2-16:1) acyltransferase, ER membrane (reversible) (EC 2.3.1.158), encoded by A0A0A8L9M1_9SACH.
- diglyceride (1-18:1, 2-16:1) + phosphatidylcholine (1-16:0, 2-18:1) => triglyceride (1-18:1, 2-16:1, 3-18:1) + 1-acylglycerophosphocholine (16:0) in the endoplasmic reticulum membrane. PC (1-16:0, 2-18:1) diacylglycerol (1-18:1, 2-16:1) acyltransferase, ER membrane (EC 2.3.1.158), encoded by A0A0A8L9M1_9SACH.
- triglyceride (1-18:1, 2-16:1, 3-18:1) + 1-acylglycerophosphocholine (16:1) => diglyceride (1-18:1, 2-16:1) + phosphatidylcholine (1-16:1, 2-18:1) in the endoplasmic reticulum membrane. PC (1-16:1, 2-18:1) diacylglycerol (1-18:1, 2-16:1) acyltransferase, ER membrane (reversible) (EC 2.3.1.158), encoded by A0A0A8L9M1_9SACH.
- diglyceride (1-18:1, 2-16:1) + phosphatidylcholine (1-16:1, 2-18:1) => triglyceride (1-18:1, 2-16:1, 3-18:1) + 1-acylglycerophosphocholine (16:1) in the endoplasmic reticulum membrane. PC (1-16:1, 2-18:1) diacylglycerol (1-18:1, 2-16:1) acyltransferase, ER membrane (EC 2.3.1.158), encoded by A0A0A8L9M1_9SACH.
- triglyceride (1-16:0, 2-18:1, 3-16:1) + 1-acylglycerophosphocholine (16:1) => diglyceride (1-16:0, 2-18:1) + phosphatidylcholine (1-16:1, 2-16:1) in the endoplasmic reticulum membrane. PC (1-16:1, 2-16:1) diacylglycerol (1-16:0, 2-18:1) acyltransferase, ER membrane (reversible) (EC 2.3.1.158), encoded by A0A0A8L9M1_9SACH.
- palmitoyl-CoA + diglyceride (1-16:0, 2-18:1) => CoA + triglyceride (1-16:0, 2-18:1, 3-16:0) in the endoplasmic reticulum membrane. diacylglycerol acyltransferase (1-16:0, 2-18:1, 3-16:0), ER membrane (EC 2.3.1.20, 2.3.1.22, 2.3.1.26), encoded by A0A0A8L4L3_9SACH.
- palmitoleoyl-CoA(4-) + diglyceride (1-16:0, 2-18:1) => CoA + triglyceride (1-16:0, 2-18:1, 3-16:1) in the endoplasmic reticulum membrane. diacylglycerol acyltransferase (1-16:0, 2-18:1, 3-16:1), ER membrane (EC 2.3.1.20, 2.3.1.22, 2.3.1.26), encoded by A0A0A8L4L3_9SACH.
- triglyceride (1-16:0, 2-18:1, 3-16:1) + 1-acylglycerophosphoethanolamine (16:0) => diglyceride (1-16:0, 2-18:1) + phosphatidylethanolamine (1-16:0, 2-16:1) in the endoplasmic reticulum membrane. PE (1-16:0, 2-16:1) diacylglycerol (1-16:0, 2-18:1) acyltransferase, ER membrane (reversible) (EC 2.3.1.158), encoded by A0A0A8L9M1_9SACH.
- stearoyl-CoA + diglyceride (1-16:0, 2-18:1) => CoA + triglyceride (1-16:0, 2-18:1, 3-18:0) in the endoplasmic reticulum membrane. diacylglycerol acyltransferase (1-16:0, 2-18:1, 3-18:0), ER membrane (EC 2.3.1.20, 2.3.1.22, 2.3.1.26), encoded by A0A0A8L4L3_9SACH.
- oleoyl-CoA + diglyceride (1-16:0, 2-18:1) => CoA + triglyceride (1-16:0, 2-18:1, 3-18:1) in the endoplasmic reticulum membrane. diacylglycerol acyltransferase (1-16:0, 2-18:1, 3-18:1), ER membrane (EC 2.3.1.20, 2.3.1.22, 2.3.1.26), encoded by A0A0A8L4L3_9SACH.
- triglyceride (1-16:0, 2-18:1, 3-18:1) + 1-acylglycerophosphoethanolamine (16:0) => diglyceride (1-16:0, 2-18:1) + phosphatidylethanolamine (1-16:0, 2-18:1) in the endoplasmic reticulum membrane. PE (1-16:0, 2-18:1) diacylglycerol (1-16:0, 2-18:1) acyltransferase, ER membrane (reversible) (EC 2.3.1.158), encoded by A0A0A8L9M1_9SACH.
- diglyceride (1-16:0, 2-18:1) + phosphatidylethanolamine (1-16:0, 2-16:1) => triglyceride (1-16:0, 2-18:1, 3-16:1) + 1-acylglycerophosphoethanolamine (16:0) in the endoplasmic reticulum membrane. PE (1-16:0, 2-16:1) diacylglycerol (1-16:0, 2-18:1) acyltransferase, ER membrane (EC 2.3.1.158), encoded by A0A0A8L9M1_9SACH.
- triglyceride (1-16:0, 2-18:1, 3-16:1) + 1-acylglycerophosphoethanolamine (16:1) => diglyceride (1-16:0, 2-18:1) + phosphatidylethanolamine (1-16:1, 2-16:1) in the endoplasmic reticulum membrane. PE (1-16:1, 2-16:1) diacylglycerol (1-16:0, 2-18:1) acyltransferase, ER membrane (reversible) (EC 2.3.1.158), encoded by A0A0A8L9M1_9SACH.
- diglyceride (1-16:0, 2-18:1) + phosphatidylethanolamine (1-16:1, 2-16:1) => triglyceride (1-16:0, 2-18:1, 3-16:1) + 1-acylglycerophosphoethanolamine (16:1) in the endoplasmic reticulum membrane. PE (1-16:1, 2-16:1) diacylglycerol (1-16:0, 2-18:1) acyltransferase, ER membrane (EC 2.3.1.158), encoded by A0A0A8L9M1_9SACH.
- triglyceride (1-16:0, 2-18:1, 3-16:1) + 1-acylglycerophosphoethanolamine (18:0) => diglyceride (1-16:0, 2-18:1) + phosphatidylethanolamine (1-18:0, 2-16:1) in the endoplasmic reticulum membrane. PE (1-18:0, 2-16:1) diacylglycerol (1-16:0, 2-18:1) acyltransferase, ER membrane (reversible) (EC 2.3.1.158), encoded by A0A0A8L9M1_9SACH.
- diglyceride (1-16:0, 2-18:1) + phosphatidylethanolamine (1-18:0, 2-16:1) => triglyceride (1-16:0, 2-18:1, 3-16:1) + 1-acylglycerophosphoethanolamine (18:0) in the endoplasmic reticulum membrane. PE (1-18:0, 2-16:1) diacylglycerol (1-16:0, 2-18:1) acyltransferase, ER membrane (EC 2.3.1.158), encoded by A0A0A8L9M1_9SACH.
- triglyceride (1-16:0, 2-18:1, 3-16:1) + 1-acylglycerophosphoethanolamine (18:1) => diglyceride (1-16:0, 2-18:1) + phosphatidylethanolamine (1-18:1, 2-16:1) in the endoplasmic reticulum membrane. PE (1-18:1, 2-16:1) diacylglycerol (1-16:0, 2-18:1) acyltransferase, ER membrane (reversible) (EC 2.3.1.158), encoded by A0A0A8L9M1_9SACH.
- diglyceride (1-16:0, 2-18:1) + phosphatidylethanolamine (1-18:1, 2-16:1) => triglyceride (1-16:0, 2-18:1, 3-16:1) + 1-acylglycerophosphoethanolamine (18:1) in the endoplasmic reticulum membrane. PE (1-18:1, 2-16:1) diacylglycerol (1-16:0, 2-18:1) acyltransferase, ER membrane (EC 2.3.1.158), encoded by A0A0A8L9M1_9SACH.
- triglyceride (1-16:0, 2-18:1, 3-16:1) + 1-acylglycerophosphocholine (16:0) => diglyceride (1-16:0, 2-18:1) + phosphatidylcholine (1-16:0, 2-16:1) in the endoplasmic reticulum membrane. PC (1-16:0, 2-16:1) diacylglycerol (1-16:0, 2-18:1) acyltransferase, ER membrane (reversible) (EC 2.3.1.158), encoded by A0A0A8L9M1_9SACH.
- diglyceride (1-16:0, 2-18:1) + phosphatidylethanolamine (1-16:0, 2-18:1) => triglyceride (1-16:0, 2-18:1, 3-18:1) + 1-acylglycerophosphoethanolamine (16:0) in the endoplasmic reticulum membrane. PE (1-16:0, 2-18:1) diacylglycerol (1-16:0, 2-18:1) acyltransferase, ER membrane (EC 2.3.1.158), encoded by A0A0A8L9M1_9SACH.
- triglyceride (1-16:0, 2-18:1, 3-18:1) + 1-acylglycerophosphoethanolamine (16:1) => diglyceride (1-16:0, 2-18:1) + phosphatidylethanolamine (1-16:1, 2-18:1) in the endoplasmic reticulum membrane. PE (1-16:1, 2-18:1) diacylglycerol (1-16:0, 2-18:1) acyltransferase, ER membrane (reversible) (EC 2.3.1.158), encoded by A0A0A8L9M1_9SACH.
- diglyceride (1-16:0, 2-18:1) + phosphatidylethanolamine (1-16:1, 2-18:1) => triglyceride (1-16:0, 2-18:1, 3-18:1) + 1-acylglycerophosphoethanolamine (16:1) in the endoplasmic reticulum membrane. PE (1-16:1, 2-18:1) diacylglycerol (1-16:0, 2-18:1) acyltransferase, ER membrane (EC 2.3.1.158), encoded by A0A0A8L9M1_9SACH.
- triglyceride (1-16:0, 2-18:1, 3-18:1) + 1-acylglycerophosphoethanolamine (18:0) => diglyceride (1-16:0, 2-18:1) + phosphatidylethanolamine (1-18:0, 2-18:1) in the endoplasmic reticulum membrane. PE (1-18:0, 2-18:1) diacylglycerol (1-16:0, 2-18:1) acyltransferase, ER membrane (reversible) (EC 2.3.1.158), encoded by A0A0A8L9M1_9SACH.
- diglyceride (1-16:0, 2-18:1) + phosphatidylethanolamine (1-18:0, 2-18:1) => triglyceride (1-16:0, 2-18:1, 3-18:1) + 1-acylglycerophosphoethanolamine (18:0) in the endoplasmic reticulum membrane. PE (1-18:0, 2-18:1) diacylglycerol (1-16:0, 2-18:1) acyltransferase, ER membrane (EC 2.3.1.158), encoded by A0A0A8L9M1_9SACH.
- triglyceride (1-16:0, 2-18:1, 3-18:1) + 1-acylglycerophosphoethanolamine (18:1) => diglyceride (1-16:0, 2-18:1) + phosphatidylethanolamine (1-18:1, 2-18:1) in the endoplasmic reticulum membrane. PE (1-18:1, 2-18:1) diacylglycerol (1-16:0, 2-18:1) acyltransferase, ER membrane (reversible) (EC 2.3.1.158), encoded by A0A0A8L9M1_9SACH.
- diglyceride (1-16:0, 2-18:1) + phosphatidylethanolamine (1-18:1, 2-18:1) => triglyceride (1-16:0, 2-18:1, 3-18:1) + 1-acylglycerophosphoethanolamine (18:1) in the endoplasmic reticulum membrane. PE (1-18:1, 2-18:1) diacylglycerol (1-16:0, 2-18:1) acyltransferase, ER membrane (EC 2.3.1.158), encoded by A0A0A8L9M1_9SACH.
- triglyceride (1-16:0, 2-18:1, 3-18:1) + 1-acylglycerophosphocholine (16:0) => diglyceride (1-16:0, 2-18:1) + phosphatidylcholine (1-16:0, 2-18:1) in the endoplasmic reticulum membrane. PC (1-16:0, 2-18:1) diacylglycerol (1-16:0, 2-18:1) acyltransferase, ER membrane (reversible) (EC 2.3.1.158), encoded by A0A0A8L9M1_9SACH.
- diglyceride (1-16:0, 2-18:1) + phosphatidylcholine (1-16:0, 2-16:1) => triglyceride (1-16:0, 2-18:1, 3-16:1) + 1-acylglycerophosphocholine (16:0) in the endoplasmic reticulum membrane. PC (1-16:0, 2-16:1) diacylglycerol (1-16:0, 2-18:1) acyltransferase, ER membrane (EC 2.3.1.158), encoded by A0A0A8L9M1_9SACH.
- triglyceride (1-16:0, 2-18:1, 3-16:1) + 1-acylglycerophosphocholine (18:0) => diglyceride (1-16:0, 2-18:1) + phosphatidylcholine (1-18:0, 2-16:1) in the endoplasmic reticulum membrane. PC (1-18:0, 2-16:1) diacylglycerol (1-16:0, 2-18:1) acyltransferase, ER membrane (reversible) (EC 2.3.1.158), encoded by A0A0A8L9M1_9SACH.
- diglyceride (1-16:0, 2-18:1) + phosphatidylcholine (1-16:1, 2-16:1) => triglyceride (1-16:0, 2-18:1, 3-16:1) + 1-acylglycerophosphocholine (16:1) in the endoplasmic reticulum membrane. PC (1-16:1, 2-16:1) diacylglycerol (1-16:0, 2-18:1) acyltransferase, ER membrane (EC 2.3.1.158), encoded by A0A0A8L9M1_9SACH.
- triglyceride (1-16:0, 2-18:1, 3-16:1) + 1-acylglycerophosphocholine (18:1) => diglyceride (1-16:0, 2-18:1) + phosphatidylcholine (1-18:1, 2-16:1) in the endoplasmic reticulum membrane. PC (1-18:1, 2-16:1) diacylglycerol (1-16:0, 2-18:1) acyltransferase, ER membrane (reversible) (EC 2.3.1.158), encoded by A0A0A8L9M1_9SACH.
- diglyceride (1-16:0, 2-18:1) + phosphatidylcholine (1-18:0, 2-16:1) => triglyceride (1-16:0, 2-18:1, 3-16:1) + 1-acylglycerophosphocholine (18:0) in the endoplasmic reticulum membrane. PC (1-18:0, 2-16:1) diacylglycerol (1-16:0, 2-18:1) acyltransferase, ER membrane (EC 2.3.1.158), encoded by A0A0A8L9M1_9SACH.
- triglyceride (1-16:0, 2-18:1, 3-18:1) + 1-acylglycerophosphocholine (18:0) => diglyceride (1-16:0, 2-18:1) + phosphatidylcholine (1-18:0, 2-18:1) in the endoplasmic reticulum membrane. PC (1-18:0, 2-18:1) diacylglycerol (1-16:0, 2-18:1) acyltransferase, ER membrane (reversible) (EC 2.3.1.158), encoded by A0A0A8L9M1_9SACH.
- diglyceride (1-16:0, 2-18:1) + phosphatidylcholine (1-18:1, 2-16:1) => triglyceride (1-16:0, 2-18:1, 3-16:1) + 1-acylglycerophosphocholine (18:1) in the endoplasmic reticulum membrane. PC (1-18:1, 2-16:1) diacylglycerol (1-16:0, 2-18:1) acyltransferase, ER membrane (EC 2.3.1.158), encoded by A0A0A8L9M1_9SACH.
- triglyceride (1-16:0, 2-18:1, 3-18:1) + 1-acylglycerophosphocholine (18:1) => diglyceride (1-16:0, 2-18:1) + phosphatidylcholine (1-18:1, 2-18:1) in the endoplasmic reticulum membrane. PC (1-18:1, 2-18:1) diacylglycerol (1-16:0, 2-18:1) acyltransferase, ER membrane (reversible) (EC 2.3.1.158), encoded by A0A0A8L9M1_9SACH.
- diglyceride (1-16:0, 2-18:1) + phosphatidylcholine (1-16:0, 2-18:1) => triglyceride (1-16:0, 2-18:1, 3-18:1) + 1-acylglycerophosphocholine (16:0) in the endoplasmic reticulum membrane. PC (1-16:0, 2-18:1) diacylglycerol (1-16:0, 2-18:1) acyltransferase, ER membrane (EC 2.3.1.158), encoded by A0A0A8L9M1_9SACH.
- triglyceride (1-16:0, 2-18:1, 3-18:1) + 1-acylglycerophosphocholine (16:1) => diglyceride (1-16:0, 2-18:1) + phosphatidylcholine (1-16:1, 2-18:1) in the endoplasmic reticulum membrane. PC (1-16:1, 2-18:1) diacylglycerol (1-16:0, 2-18:1) acyltransferase, ER membrane (reversible) (EC 2.3.1.158), encoded by A0A0A8L9M1_9SACH.
- diglyceride (1-16:0, 2-18:1) + phosphatidylcholine (1-16:1, 2-18:1) => triglyceride (1-16:0, 2-18:1, 3-18:1) + 1-acylglycerophosphocholine (16:1) in the endoplasmic reticulum membrane. PC (1-16:1, 2-18:1) diacylglycerol (1-16:0, 2-18:1) acyltransferase, ER membrane (EC 2.3.1.158), encoded by A0A0A8L9M1_9SACH.
- triglyceride (1-16:1, 2-18:1, 3-16:1) + 1-acylglycerophosphocholine (16:1) => diglyceride (1-16:1, 2-18:1) + phosphatidylcholine (1-16:1, 2-16:1) in the endoplasmic reticulum membrane. PC (1-16:1, 2-16:1) diacylglycerol (1-16:1, 2-18:1) acyltransferase, ER membrane (reversible) (EC 2.3.1.158), encoded by A0A0A8L9M1_9SACH.
- palmitoyl-CoA + diglyceride (1-16:1, 2-18:1) => CoA + triglyceride (1-16:1, 2-18:1, 3-16:0) in the endoplasmic reticulum membrane. diacylglycerol acyltransferase (1-16:1, 2-18:1, 3-16:0), ER membrane (EC 2.3.1.20, 2.3.1.22, 2.3.1.26), encoded by A0A0A8L4L3_9SACH.
- palmitoleoyl-CoA(4-) + diglyceride (1-16:1, 2-18:1) => CoA + triglyceride (1-16:1, 2-18:1, 3-16:1) in the endoplasmic reticulum membrane. diacylglycerol acyltransferase (1-16:1, 2-18:1, 3-16:1), ER membrane (EC 2.3.1.20, 2.3.1.22, 2.3.1.26), encoded by A0A0A8L4L3_9SACH.
- triglyceride (1-16:1, 2-18:1, 3-16:1) + 1-acylglycerophosphoethanolamine (16:0) => diglyceride (1-16:1, 2-18:1) + phosphatidylethanolamine (1-16:0, 2-16:1) in the endoplasmic reticulum membrane. PE (1-16:0, 2-16:1) diacylglycerol (1-16:1, 2-18:1) acyltransferase, ER membrane (reversible) (EC 2.3.1.158), encoded by A0A0A8L9M1_9SACH.
- stearoyl-CoA + diglyceride (1-16:1, 2-18:1) => CoA + triglyceride (1-16:1, 2-18:1, 3-18:0) in the endoplasmic reticulum membrane. diacylglycerol acyltransferase (1-16:1, 2-18:1, 3-18:0), ER membrane (EC 2.3.1.20, 2.3.1.22, 2.3.1.26), encoded by A0A0A8L4L3_9SACH.
- oleoyl-CoA + diglyceride (1-16:1, 2-18:1) => CoA + triglyceride (1-16:1, 2-18:1, 3-18:1) in the endoplasmic reticulum membrane. diacylglycerol acyltransferase (1-16:1, 2-18:1, 3-18:1), ER membrane (EC 2.3.1.20, 2.3.1.22, 2.3.1.26), encoded by A0A0A8L4L3_9SACH.
- triglyceride (1-16:1, 2-18:1, 3-18:1) + 1-acylglycerophosphoethanolamine (16:0) => diglyceride (1-16:1, 2-18:1) + phosphatidylethanolamine (1-16:0, 2-18:1) in the endoplasmic reticulum membrane. PE (1-16:0, 2-18:1) diacylglycerol (1-16:1, 2-18:1) acyltransferase, ER membrane (reversible) (EC 2.3.1.158), encoded by A0A0A8L9M1_9SACH.
- diglyceride (1-16:1, 2-18:1) + phosphatidylethanolamine (1-16:0, 2-16:1) => triglyceride (1-16:1, 2-18:1, 3-16:1) + 1-acylglycerophosphoethanolamine (16:0) in the endoplasmic reticulum membrane. PE (1-16:0, 2-16:1) diacylglycerol (1-16:1, 2-18:1) acyltransferase, ER membrane (EC 2.3.1.158), encoded by A0A0A8L9M1_9SACH.
- triglyceride (1-16:1, 2-18:1, 3-16:1) + 1-acylglycerophosphoethanolamine (16:1) => diglyceride (1-16:1, 2-18:1) + phosphatidylethanolamine (1-16:1, 2-16:1) in the endoplasmic reticulum membrane. PE (1-16:1, 2-16:1) diacylglycerol (1-16:1, 2-18:1) acyltransferase, ER membrane (reversible) (EC 2.3.1.158), encoded by A0A0A8L9M1_9SACH.
- diglyceride (1-16:1, 2-18:1) + phosphatidylethanolamine (1-16:1, 2-16:1) => triglyceride (1-16:1, 2-18:1, 3-16:1) + 1-acylglycerophosphoethanolamine (16:1) in the endoplasmic reticulum membrane. PE (1-16:1, 2-16:1) diacylglycerol (1-16:1, 2-18:1) acyltransferase, ER membrane (EC 2.3.1.158), encoded by A0A0A8L9M1_9SACH.
- triglyceride (1-16:1, 2-18:1, 3-16:1) + 1-acylglycerophosphoethanolamine (18:0) => diglyceride (1-16:1, 2-18:1) + phosphatidylethanolamine (1-18:0, 2-16:1) in the endoplasmic reticulum membrane. PE (1-18:0, 2-16:1) diacylglycerol (1-16:1, 2-18:1) acyltransferase, ER membrane (reversible) (EC 2.3.1.158), encoded by A0A0A8L9M1_9SACH.
- diglyceride (1-16:1, 2-18:1) + phosphatidylethanolamine (1-18:0, 2-16:1) => triglyceride (1-16:1, 2-18:1, 3-16:1) + 1-acylglycerophosphoethanolamine (18:0) in the endoplasmic reticulum membrane. PE (1-18:0, 2-16:1) diacylglycerol (1-16:1, 2-18:1) acyltransferase, ER membrane (EC 2.3.1.158), encoded by A0A0A8L9M1_9SACH.
- triglyceride (1-16:1, 2-18:1, 3-16:1) + 1-acylglycerophosphoethanolamine (18:1) => diglyceride (1-16:1, 2-18:1) + phosphatidylethanolamine (1-18:1, 2-16:1) in the endoplasmic reticulum membrane. PE (1-18:1, 2-16:1) diacylglycerol (1-16:1, 2-18:1) acyltransferase, ER membrane (reversible) (EC 2.3.1.158), encoded by A0A0A8L9M1_9SACH.

Subsystem: Glycerolipid metabolism